Cardiolipin Biosynthesis CL(15:0/i-22:0/i-22:0/i-24:0) (SMP0280009)

Organism: Mus musculus
Category: Metabolite Pathway / Metabolic

Summary:
Cardiolipin (CL) is an important component of the inner mitochondrial membrane where it constitutes about 20% of the total lipid composition. It is essential for the optimal function of numerous enzymes that are involved in mitochondrial energy metabolism (Wikipedia). Cardiolipin biosynthesis occurs mainly in the mitochondria, but there also exists an alternative synthesis route for CDP-diacylglycerol that takes place in the endoplasmic reticulum. This second route may supplement this pathway. All membrane-localized enzymes are coloured dark green in the image. First, dihydroxyacetone phosphate (or glycerone phosphate) from glycolysis is used by the cytosolic enzyme glycerol-3-phosphate dehydrogenase [NAD(+)] to synthesize sn-glycerol 3-phosphate. Second, the mitochondrial outer membrane enzyme glycerol-3-phosphate acyltransferase esterifies an acyl-group to the sn-1 position of sn-glycerol 3-phosphate to form 1-acyl-sn-glycerol 3-phosphate (lysophosphatidic acid or LPA). Third, the enzyme 1-acyl-sn-glycerol-3-phosphate acyltransferase converts LPA into phosphatidic acid (PA or 1,2-diacyl-sn-glycerol 3-phosphate) by esterifying an acyl-group to the sn-2 position of the glycerol backbone. PA is then transferred to the inner mitochondrial membrane to continue cardiolipin synthesis. Fourth, magnesium-dependent phosphatidate cytidylyltransferase catalyzes the conversion of PA into CDP-diacylglycerol. Fifth, CDP-diacylglycerol--glycerol-3-phosphate 3-phosphatidyltransferase synthesizes phosphatidylglycerophosphate (PGP). Sixth, phosphatidylglycerophosphatase and protein-tyrosine phosphatase dephosphorylates PGP to form phosphatidylglycerol (PG). Last, cardiolipin synthase catalyzes the synthesis of cardiolipin by transferring a phosphatidyl group from a second CDP-diacylglycerol to PG. It requires a divalent metal cation cofactor.

References:
PMID 3027100, PMID 3755721, PMID 3015943, PMID 1721057, PMID 16682971, PMID 16141072